A KEGG organism pathway
Organism: Phreatobacter stygius (Prokaryotes > Bacteria > Alphaproteobacteria > Phreatobacter)
The steps and any description are KEGG's general ones. This genome's genes are matched to them by orthology.

Reaction sequence 1 (genes listed for only part of it):
(1) Nitrate => Nitrite. Reaction R00791 or R00794 or R00796 or R00798. No gene is listed for this step.
(2) Nitrite => Ammonia. Ammonia + 2 H2O + 6 Oxidized ferredoxin <=> Nitrite + 6 Reduced ferredoxin + 6 H+ (R00790, EC 1.7.7.1). Catalysed by ferredoxin-nitrite reductase: E8M01_30650. Alternatively: Ammonia + 3 NAD+ + 2 H2O <=> Nitrite + 3 NADH + 3 H+ (R00787, EC 1.7.1.4). Catalysed by nitrite reductase [NAD(P)H] large subunit: E8M01_12045. Alternatively: Ammonia + 3 NADP+ + 2 H2O <=> Nitrite + 3 NADPH + 3 H+ (R00789, EC 1.7.1.4). Catalysed by nitrite reductase [NAD(P)H] large subunit: E8M01_12045.

This pathway is Nitrogen cycle - Phreatobacter stygius.
KEGG pathway pstg01310
Class: Pathway map

Modules complete in this genome:
  Assimilatory nitrate reduction, nitrate => ammonia (M00531)
